One subsystem of GCA_002925905.1 (dienerlab/2026_strain_course), a genome-scale metabolic model of an organism or community that the file does not name: 33 reactions and 1 gene.

- ATP + CoA + Butyrate → PPi + H+ + AMP + Butyryl-CoA in the cytosol. Butanoate:CoA ligase (AMP-forming) (EC 6.2.1.2, 6.2.1.3), encoded by PRDB01000002_1_336.
- ATP + CoA + Palmitate → PPi + H+ + AMP + Palmitoyl-CoA in the cytosol. Palmitate:CoA ligase (AMP-forming) (EC 6.2.1.2, 6.2.1.3), encoded by PRDB01000002_1_336.
- ATP + CoA + fa1 → PPi + AMP + fa1coa in the cytosol. FACOAL140(ISO) (EC 6.2.1.2, 6.2.1.3), encoded by PRDB01000002_1_336.
- ATP + CoA + fa4 → PPi + AMP + fa4coa in the cytosol. FACOAL150(anteiso) (EC 6.2.1.2, 6.2.1.3), encoded by PRDB01000002_1_336.
- ATP + CoA + fa3 → PPi + AMP + fa3coa in the cytosol. FACOAL150(ISO) (EC 6.2.1.2, 6.2.1.3), encoded by PRDB01000002_1_336.
- ATP + CoA + fa6 → PPi + AMP + fa6coa in the cytosol. FACOAL160(ISO) (EC 6.2.1.2, 6.2.1.3), encoded by PRDB01000002_1_336.
- ATP + CoA + fa12 → PPi + AMP + fa12coa in the cytosol. FACOAL170(anteiso) (EC 6.2.1.2, 6.2.1.3), encoded by PRDB01000002_1_336.
- ATP + CoA + fa11 → PPi + AMP + fa11coa in the cytosol. FACOAL170(ISO) (EC 6.2.1.2, 6.2.1.3), encoded by PRDB01000002_1_336.
- ATP + CoA + Myristic acid → PPi + H+ + AMP + Myristoyl-CoA in the cytosol. acyl-coenzyme A ligase (EC 6.2.1.2, 6.2.1.3), encoded by PRDB01000002_1_336.
- ATP [cytosol] + CoA [cytosol] + H+ [extracellular space] + Decanoate [extracellular space] → PPi [cytosol] + 2 H+ [cytosol] + AMP [cytosol] + Decanoyl-CoA [cytosol]. fatty-acid-CoA ligase (decanoate transport via vectoral Co-A coupling) (EC 6.2.1.2, 6.2.1.3), encoded by PRDB01000002_1_336.
- ATP [cytosol] + CoA [cytosol] + H+ [extracellular space] + ddca [extracellular space] → PPi [cytosol] + 2 H+ [cytosol] + AMP [cytosol] + Lauroyl-CoA [cytosol]. fatty-acid-CoA ligase (dodecanoate transport via vectoral Co-A coupling) (EC 6.2.1.2, 6.2.1.3), encoded by PRDB01000002_1_336.
- ATP [cytosol] + CoA [cytosol] + H+ [extracellular space] + Myristic acid [extracellular space] → PPi [cytosol] + 2 H+ [cytosol] + AMP [cytosol] + Myristoyl-CoA [cytosol]. fatty-acid-CoA ligase (tetradecanoate transport via vectoral Co-A coupling) (EC 6.2.1.2, 6.2.1.3), encoded by PRDB01000002_1_336.
- ATP [cytosol] + CoA [cytosol] + H+ [extracellular space] + tetradecenoate [extracellular space] → PPi [cytosol] + H+ [cytosol] + AMP [cytosol] + Tetradecenoyl-CoA [cytosol]. fatty-acid-CoA ligase (tetradecenoate transport via vectoral Co-A coupling) (EC 6.2.1.2, 6.2.1.3), encoded by PRDB01000002_1_336.
- ATP [cytosol] + CoA [cytosol] + H+ [extracellular space] + Palmitate [extracellular space] → PPi [cytosol] + 2 H+ [cytosol] + AMP [cytosol] + Palmitoyl-CoA [cytosol]. fatty-acid-CoA ligase (hexadecanoate transport via vectoral Co-A coupling) (EC 6.2.1.2, 6.2.1.3), encoded by PRDB01000002_1_336.
- ATP [cytosol] + CoA [cytosol] + H+ [extracellular space] + hexadecenoate [extracellular space] → PPi [cytosol] + H+ [cytosol] + AMP [cytosol] + Hexadecenoyl-CoA [cytosol]. fatty-acid-CoA ligase (hexadecenoate transport via vectoral Co-A coupling) (EC 6.2.1.2, 6.2.1.3), encoded by PRDB01000002_1_336.
- ATP [cytosol] + CoA [cytosol] + H+ [extracellular space] + ocdca [extracellular space] → PPi [cytosol] + 2 H+ [cytosol] + AMP [cytosol] + strcoa [cytosol]. fatty-acid-CoA ligase (octadecanoate transport via vectoral Co-A coupling) (EC 6.2.1.2, 6.2.1.3), encoded by PRDB01000002_1_336.
- ATP [cytosol] + CoA [cytosol] + H+ [extracellular space] + octadecenoate [extracellular space] → PPi [cytosol] + H+ [cytosol] + AMP [cytosol] + Octadecenoyl-CoA [cytosol]. fatty-acid-CoA ligase (octadecenoate transport via vectoral Co-A coupling) (EC 6.2.1.2, 6.2.1.3), encoded by PRDB01000002_1_336.
- ATP [cytosol] + CoA [cytosol] + H+ [extracellular space] + Hexanoate [extracellular space] → PPi [cytosol] + 2 H+ [cytosol] + AMP [cytosol] + Hexanoyl-CoA [cytosol]. fatty-acid-CoA ligase (hexanoate transport via vectoral Co-A coupling) (EC 6.2.1.2, 6.2.1.3), encoded by PRDB01000002_1_336.
- ATP [cytosol] + CoA [cytosol] + H+ [extracellular space] + octanoate [extracellular space] → PPi [cytosol] + 2 H+ [cytosol] + AMP [cytosol] + Octanoyl-CoA [cytosol]. fatty-acid-CoA ligase (octanoate transport via vectoral Co-A coupling) (EC 6.2.1.2, 6.2.1.3), encoded by PRDB01000002_1_336.
- ATP + CoA + octanoate → PPi + H+ + AMP + Octanoyl-CoA in the cytosol. octanoyl-CoA ligase (EC 6.2.1.2, 6.2.1.3), encoded by PRDB01000002_1_336.
- ATP + CoA + octadecynoate → PPi + AMP + Octadecynoyl-CoA in the cytosol. fatty-acid--CoA ligase (octadecynoate) (EC 6.2.1.2, 6.2.1.3), encoded by PRDB01000002_1_336.
- ATP + CoA + ocdca → PPi + H+ + AMP + strcoa in the cytosol. acyl-coenzyme A ligase (EC 6.2.1.2, 6.2.1.3), encoded by PRDB01000002_1_336.
- ATP + CoA + ddca → PPi + H+ + AMP + Lauroyl-CoA in the cytosol. acyl-coenzyme A ligase (EC 6.2.1.2, 6.2.1.3), encoded by PRDB01000002_1_336.
- ATP + CoA + Decanoate → PPi + H+ + AMP + Decanoyl-CoA in the cytosol. fatty-acid--CoA ligase (decanoate), peroxisomal (EC 6.2.1.2, 6.2.1.3), encoded by PRDB01000002_1_336.
- ATP + CoA + Fatty acid (Iso-C16:1) ⇌ PPi + H+ + AMP + Iso-C16:1 CoA in the cytosol. fatty-acid--CoA ligase (Iso-C16:1) (EC 6.2.1.2, 6.2.1.3), encoded by PRDB01000002_1_336.
- ATP + CoA + Fatty acid (Anteiso-C17:1) ⇌ PPi + H+ + AMP + Anteiso-C17:1 CoA in the cytosol. fatty-acid--CoA ligase (anteiso-C17:1) (EC 6.2.1.2, 6.2.1.3), encoded by PRDB01000002_1_336.
- ATP + CoA + Fatty acid (Iso-C17:1) ⇌ PPi + H+ + AMP + Iso-C17:1 CoA in the cytosol. fatty-acid--CoA ligase (Iso-C17:1) (EC 6.2.1.2, 6.2.1.3), encoded by PRDB01000002_1_336.
- ATP + CoA + fa1 → PPi + AMP + Iso-C14:0 CoA in the cytosol. fatty-acid--CoA ligase (Iso-C14:0) (EC 6.2.1.2, 6.2.1.3), encoded by PRDB01000002_1_336.
- ATP + CoA + fa4 → PPi + AMP + Anteiso-C15:0 CoA in the cytosol. fatty-acid--CoA ligase (anteiso-C15:0) (EC 6.2.1.2, 6.2.1.3), encoded by PRDB01000002_1_336.
- ATP + CoA + fa3 → PPi + AMP + Iso-C15:0 CoA in the cytosol. fatty-acid--CoA ligase (Iso-C15:0) (EC 6.2.1.2, 6.2.1.3), encoded by PRDB01000002_1_336.
- ATP + CoA + fa6 → PPi + AMP + Iso-C16:0 CoA in the cytosol. fatty-acid--CoA ligase (Iso-C16:0) (EC 6.2.1.2, 6.2.1.3), encoded by PRDB01000002_1_336.
- ATP + CoA + fa11 → PPi + AMP + Iso-C17:0 CoA in the cytosol. fatty-acid--CoA ligase (Iso-C17:0) (EC 6.2.1.2, 6.2.1.3), encoded by PRDB01000002_1_336.
- ATP + CoA + Oleate → PPi + H+ + AMP + cis-octadec-9-enoyl-coa in the cytosol. acyl coa transferase (c18:1(c9)) (EC 6.2.1.2, 6.2.1.3), encoded by PRDB01000002_1_336.

Subsystem: long-chain fatty acid activation